A KEGG organism pathway
Organism: Sporosarcina sp. Te-1 (Prokaryotes > Bacteria > Bacilli > Sporosarcina)
Derived from the reference map by orthology, which does not show that the pathway is active here.

Genes
- fliE (J3U78_05795): flagellar hook-basal body complex protein FliE [K02408]
- fliF (J3U78_05790): flagellar M-ring protein FliF [K02409]
- fliG (J3U78_05785): flagellar motor switch protein FliG [K02410]
- fliH (J3U78_05780): flagellar assembly protein FliH [K02411]
- fliI (J3U78_05775): flagellar protein export ATPase FliI [K02412; EC 7.4.2.8]
- fliJ (J3U78_05770): flagellar export protein FliJ [K02413]
- J3U78_05760: flagellar hook-length control protein FliK [K02414]
- fliL (J3U78_05735): flagellar basal body-associated protein FliL [K02415]
- fliM (J3U78_05730): flagellar motor switch protein FliM [K02416]
- fliY (J3U78_05725): flagellar motor switch phosphatase FliY [K02417]
- J3U78_05715: flagellar biosynthetic protein FliO [K02418]
- fliP (J3U78_05710): flagellar type III secretion system pore protein FliP [K02419]
- fliQ (J3U78_05705): flagellar biosynthesis protein FliQ [K02420]
- fliR (J3U78_05700): flagellar type III secretion system protein FliR [K02421]
- flhA (J3U78_05690): flagellar biosynthesis protein FlhA [K02400]
- flhB (J3U78_05695): flagellar biosynthesis protein FlhB [K02401]
- flgB (J3U78_05805): flagellar basal body rod protein FlgB [K02387]
- flgC (J3U78_05800): flagellar basal body rod protein FlgC [K02388]
- flgD (J3U78_05755): flagellar hook assembly protein FlgD [K02389]
- flgG (J3U78_05745): flagellar basal body rod protein FlgG [K02390]
- J3U78_18805: flagellar hook-basal body protein [K02391]
- J3U78_18810: flagellar hook-basal body protein [K02392]
- flgK (J3U78_21040): flagellar hook-associated protein FlgK [K02396]
- flgL (J3U78_21045): flagellar hook-associated protein FlgL [K02397]
- J3U78_16460: flagellin [K02406]
- J3U78_20990: flagellin [K02406]
- J3U78_21065: flagellin [K02406]
- J3U78_21115: flagellar hook-associated protein 2 [K02407]
- J3U78_20995: flagellar protein FliS [K02422]
- fliS (J3U78_21120): flagellar export chaperone FliS [K02422]
- J3U78_21125: flagellar protein FliT [K02423]
- motA (J3U78_09245): flagellar motor stator protein MotA [K02556]
- motB (J3U78_09240): flagellar motor protein MotB [K02557]
- flgM (J3U78_21030): flagellar biosynthesis anti-sigma factor FlgM [K02398]
- rpoD (J3U78_02095): RNA polymerase sigma factor RpoD [K03086]
- J3U78_05650: FliA/WhiG family RNA polymerase sigma factor [K02405]

The pathway described above: Flagellar assembly - Sporosarcina sp. Te-1
KEGG pathway spoo02040
Class: Cellular Processes > Cell motility
